Carotenoid biosynthesis in Staphylococcus aureus subsp. aureus LGA251
Subsystem of Path2Models BMID000000142693, a genome-scale metabolic model of Staphylococcus aureus subsp. aureus LGA251. It holds 7 reactions and 4 genes.
The model assigns no subsystems; reactions are grouped by the KEGG pathway of their KEGG reaction, so a group may be only a fragment of its pathway. Arrows are two-way because the pipeline did not curate directions.

1. 4,4'-diaponeurosporene,AH2:oxygen 4-oxidoreductase, EC 1.14.99.44
   4 H2O + 4,4'-diaponeurosporenoate + 3 an oxidized electron acceptor ⇌ all-trans-4,4'-diaponeurosporene + 3 AH2 + 3 dioxygen  (intracellular)
   Genes: SARLGA251_23390
   KEGG R07654

2. 4,4'-diapophytoene:FAD oxidoreductase, EC 1.3.8.2
   15-cis-4,4'-diapophytoene + 3 FAD ⇌ all-trans-4,4'-diaponeurosporene + 3 FADH2  (intracellular)
   Genes: SARLGA251_23360
   KEGG R07653

3. 4,4'-diapophytoene:FAD oxidoreductase, EC 1.3.8.-, 1.3.8.2
   H(+) + all-trans-4,4'-diapolycopene + FADH2 ⇌ H(+) + all-trans-4,4'-diaponeurosporene + FAD  (intracellular)
   Genes: SARLGA251_23360
   KEGG R09746

4. 4,4'-diapolycopene,AH2:oxygen oxidoreductase (4,4'-hydroxylating), EC 1.14.99.44
   6 H2O + 4,4'-diapolycopenedial + 4 an oxidized electron acceptor ⇌ all-trans-4,4'-diapolycopene + 4 AH2 + 4 dioxygen  (intracellular)
   Genes: SARLGA251_23390
   KEGG R09671

5. 4,4'-diaponeurosporenoate glucosyltransferase, EC 2.4.1.-
   4,4'-diaponeurosporenoate ⇌ glucosyl-4,4'-diaponeurosporenoate  (intracellular)
   Genes: SARLGA251_23380
   KEGG R07655

6. farnesyl-diphosphate:farnesyl-diphosphate farnesyltransferase, EC 2.5.1.-, 2.5.1.103, 2.5.1.21, 2.5.1.96
   2 Farnesyl diphosphate ⇌ diphosphate(3-) + presqualene diphosphate  (intracellular)
   Genes: SARLGA251_23370
   KEGG R00702

7. presqualene-diphosphate diphosphate-lyase (15-cis-4,4'-diapophytoene-forming), EC 2.5.1.96
   diphosphate(3-) + 15-cis-4,4'-diapophytoene ⇌ presqualene diphosphate  (intracellular)
   Genes: SARLGA251_23370
   KEGG R09793